iEco1345_Sakai (laurashub/BMI206IndividualProject): Histidine Metabolism
Organism: an organism or community that the file does not name
10 reactions and 8 genes.

1. phosphoribosylpyrophosphate synthetase (r_PRPPS), EC 2.7.6.1
   ATP + alpha-D-Ribose 5-phosphate <=> AMP + H+ + 5-Phospho-alpha-D-ribose 1-diphosphate  (cytosol)
   Genes: ECs4751

2. ATP phosphoribosyltransferase (r_ATPPRT), EC 2.4.2.17
   ATP + 5-Phospho-alpha-D-ribose 1-diphosphate => Diphosphate + 1-(5-Phosphoribosyl)-ATP  (cytosol)
   Genes: ECs5077

3. phosphoribosyl-ATP pyrophosphatase (r_PRATPP), EC 3.6.1.31
   H2O + 1-(5-Phosphoribosyl)-ATP => H+ + Diphosphate + 1-(5-Phosphoribosyl)-AMP  (cytosol)
   Genes: ECs5101

4. phosphoribosyl-AMP cyclohydrolase (r_PRAMPC), EC 3.5.4.19
   H2O + 1-(5-Phosphoribosyl)-AMP => 1-(5-Phosphoribosyl)-5-((5-phosphoribosylamino)methylideneamino)imidazole-4-carboxamide  (cytosol)
   Genes: ECs5099

5. 1-(5-phosphoribosyl)-5-[(5-phosphoribosylamino)methylideneamino)imidazole-4-carboxamide isomerase (r_PRMICI), EC 5.3.1.16
   1-(5-Phosphoribosyl)-5-((5-phosphoribosylamino)methylideneamino)imidazole-4-carboxamide <=> 5-((5-phospho-1-deoxyribulos-1-ylamino)methylideneamino)-1-(5-phosphoribosyl)imidazole-4-carboxamide  (cytosol)
   Genes: ECs5097

6. Imidazole-glycerol-3-phosphate synthase (r_IG3PS)
   L-Glutamine + 5-((5-phospho-1-deoxyribulos-1-ylamino)methylideneamino)-1-(5-phosphoribosyl)imidazole-4-carboxamide => 5-Amino-1-(5-Phospho-D-ribosyl)imidazole-4-carboxamide + D-erythro-1-(Imidazol-4-yl)glycerol 3-phosphate + L-Glutamate + H+  (cytosol)
   Genes: ECs2824 and ECs2826

7. imidazoleglycerol-phosphate dehydratase (r_IGPDH), EC 4.2.1.19
   D-erythro-1-(Imidazol-4-yl)glycerol 3-phosphate => H2O + 3-(Imidazol-4-yl)-2-oxopropyl phosphate  (cytosol)
   Genes: ECs5093

8. histidinol-phosphate transaminase (r_HSTPT), EC 2.6.1.9
   L-Glutamate + 3-(Imidazol-4-yl)-2-oxopropyl phosphate => 2-Oxoglutarate + L-Histidinol phosphate  (cytosol)
   Genes: ECs5093

9. histidinol-phosphatase (r_HISTP), EC 3.1.3.15
   H2O + L-Histidinol phosphate => L-Histidinol + Phosphate  (cytosol)
   Genes: ECs5093

10. histidinol dehydrogenase (r_HISTD), EC 1.1.1.23
   H2O + L-Histidinol + 2 Nicotinamide adenine dinucleotide => 3 H+ + L-Histidine + 2 Nicotinamide adenine dinucleotide - reduced  (cytosol)
   Genes: ECs5093